Pathway: Toluene degradation - Streptomyces sp. Sge12
KEGG pathway stsg00623
Organism: Streptomyces sp. Sge12 (Prokaryotes > Bacteria > Actinomycetota > Streptomyces)
Derived from the reference map by orthology, which does not show that the pathway is active here.
Only part of this genome's gene assignments is listed here.
Class: Metabolism > Xenobiotics biodegradation and metabolism

## Reactions
  Benzaldehyde => Benzoate. Benzaldehyde + NAD+ + H2O <=> Benzoate + NADH + H+ (R01419, EC 1.2.1.28). Catalysed by benzaldehyde dehydrogenase (NAD): B6R96_05160.
  3-Hydroxybenzaldehyde => 3-Hydroxybenzoate. 3-Hydroxybenzaldehyde + NAD+ + H2O <=> 3-Hydroxybenzoate + NADH + H+ (R07667, EC 1.2.1.28). Catalysed by benzaldehyde dehydrogenase (NAD): B6R96_05160.
  4-Hydroxybenzaldehyde => 4-Hydroxybenzoate. 4-Hydroxybenzaldehyde + NAD+ + H2O <=> 4-Hydroxybenzoate + NADH + H+ (R01293, EC 1.2.1.28). Catalysed by benzaldehyde dehydrogenase (NAD): B6R96_05160.
